Pyruvate metabolism in Propionibacterium acnes TypeIA2 P.acn31
Subsystem of Path2Models BMID000000142007, a genome-scale metabolic model of Propionibacterium acnes TypeIA2 P.acn31. It holds 36 reactions and 55 genes.
The model assigns no subsystems; reactions are grouped by the KEGG pathway of their KEGG reaction, so a group may be only a fragment of its pathway. Arrows are two-way because the pipeline did not curate directions.

1. Acetyl-CoA:carbon-dioxide ligase (ADP-forming) (MNXR358_i), EC 6.4.1.2
   H(+) + malonyl-CoA(5-) + ADP + phosphate ⇌ acetyl-CoA(4-) + ATP + bicarbonate  (intracellular)
   Genes: TIA2EST36_08425

2. Pyruvate:carbon-dioxide ligase (ADP-forming) (MNXR4112_i), EC 6.4.1.1
   pyruvate + ATP + bicarbonate ⇌ H(+) + oxaloacetate + ADP + phosphate  (intracellular)
   Genes: TIA2EST36_09805

3. (S)-malate:NAD+ oxidoreductase (MNXR3464_i), EC 1.1.1.299, 1.1.1.37, 1.1.1.38
   H(+) + NADH(2-) + oxaloacetate ⇌ NAD(+) + (S)-malate  (intracellular)
   Genes: TIA2EST36_08530

4. (S)-malate hydro-lyase (fumarate-forming) (MNXR2338_i), EC 4.2.1.2
   H2O + fumarate(2-) ⇌ (S)-malate  (intracellular)
   Genes: TIA2EST36_11210 or MetaCyc_GJUU_2239_MONOMER

5. (S)-malate:NAD+ oxidoreductase (decarboxylating) (MNXR3470_i), EC 1.1.1.38, 1.1.1.39, 1.1.1.40, 4.1.1.3
   NAD(+) + (S)-malate ⇌ NADH(2-) + CO(2) + pyruvate  (intracellular)
   Genes: TIA2EST36_01565 or TIA2EST36_04395 or MetaCyc_GJUU_305_MONOMER or MetaCyc_GJUU_870_MONOMER or MetaCyc_GJUU_1702_MONOMER

6. pyruvate:thiamin diphosphate acetaldehydetransferase (decarboxylating) (MNXR59103_i), EC 1.2.4.1, 2.2.1.6, 4.1.1.1
   H(+) + H(+) + pyruvate + Thiamine diphosphate ⇌ CO(2) + 2-Hydroxyethyl-ThPP  (intracellular)
   Genes: TIA2EST36_04890 or TIA2EST36_10150 or TIA2EST36_10155 or TIA2EST36_06830 or TIA2EST36_06080 or TIA2EST36_08435 or TIA2EST36_10145 or MetaCyc_GJUU_970_MONOMER or MetaCyc_GJUU_1468_MONOMER or MetaCyc_GJUU_2029_MONOMER

7. R03270 (MNXR59470_i), EC 1.2.4.1
   H(+) + [Dihydrolipoyllysine-residue acetyltransferase] S-acetyldihydrolipoyllysine + Thiamine diphosphate ⇌ 2-Hydroxyethyl-ThPP + Enzyme N6-(lipoyl)lysine  (intracellular)
   Genes: TIA2EST36_04890 or TIA2EST36_10150 or TIA2EST36_10155 or TIA2EST36_06080 or TIA2EST36_08435 or TIA2EST36_10145

8. enzyme N6-(dihydrolipoyl)lysine:NAD+ oxidoreductase (MNXR60456_i), EC 1.8.1.4
   H(+) + NADH(2-) + Enzyme N6-(lipoyl)lysine ⇌ dihydrolipoylprotein + NAD(+)  (intracellular)
   Genes: TIA2EST36_06080 or TIA2EST36_08435 or TIA2EST36_03470 or TIA2EST36_06245 or TIA2EST36_09290 or TIA2EST36_09295 or TIA2EST36_04890 or TIA2EST36_10145 or TIA2EST36_10150 or TIA2EST36_10155

9. acetyl-CoA:enzyme N6-(dihydrolipoyl)lysine S-acetyltransferase (MNXR15075_i), EC 2.3.1.12
   dihydrolipoylprotein + acetyl-CoA(4-) ⇌ CoA + [Dihydrolipoyllysine-residue acetyltransferase] S-acetyldihydrolipoyllysine  (intracellular)
   Genes: TIA2EST36_10145 or TIA2EST36_04890 or TIA2EST36_06080 or TIA2EST36_08435 or TIA2EST36_10150 or TIA2EST36_10155

10. (S)-Lactate:NAD+ oxidoreductase (MNXR3215_i), EC 1.1.1.27
   H(+) + NADH(2-) + pyruvate ⇌ (S)-lactate + NAD(+)  (intracellular)
   Genes: TIA2EST36_00070 or TIA2EST36_04390 or TIA2EST36_09545 or MetaCyc_GJUU_12_MONOMER or MetaCyc_GJUU_869_MONOMER

11. (S)-Lactate:ferricytochrome-c 2-oxidoreductase (MNXR3190_i), EC 1.1.2.3
   2 H(+) + pyruvate + 2 ferrocytochrome c ⇌ (S)-lactate + 2 ferricytochrome c  (intracellular)
   Genes: TIA2EST36_00070 or TIA2EST36_04390 or TIA2EST36_09545

12. (S)-Lactate:oxaloacetate oxidoreductase (MNXR6946_i), EC 1.1.99.7
   pyruvate + (S)-malate ⇌ (S)-lactate + oxaloacetate  (intracellular)
   Genes: TIA2EST36_00070 or TIA2EST36_04390 or TIA2EST36_09545

13. (S)-lactaldehyde:NAD+ oxidoreductase (MNXR3204_i), EC 1.2.1.-, 1.2.1.21, 1.2.1.22
   H2O + (S)-lactaldehyde + NAD(+) ⇌ 2 H(+) + NADH(2-) + (S)-lactate  (intracellular)

14. Acetaldehyde:NAD+ oxidoreductase (MNXR657_i), EC 1.17.1.4, 1.2.1.18, 1.2.1.19, 1.2.1.21, 1.2.1.22, 1.2.1.24, 1.2.1.28, 1.2.1.3, 1.2.1.31, 1.2.1.32, 1.2.1.36, 1.2.1.39, 1.2.1.41, 1.2.1.46, 1.2.1.47, 1.2.1.48, 1.2.1.5, 1.2.1.69, 1.2.1.8, 1.5.1.12
   H2O + acetaldehyde + NAD(+) ⇌ 2 H(+) + NADH(2-) + acetate  (intracellular)
   Genes: MetaCyc_GJUU_75_MONOMER or MetaCyc_GJUU_1703_MONOMER

15. pyruvate:ubiquinone oxidoreductase (MNXR35807_i), EC 1.2.5.1
   H2O + pyruvate + Ubiquinone ⇌ CO(2) + acetate + Ubiquinol  (intracellular)
   Genes: TIA2EST36_07355

16. ATP:acetate adenylyltransferase (MNXR56306_i), EC 6.2.1.1
   H(+) + acetate + ATP ⇌ diphosphate(3-) + acetyl AMP  (intracellular)
   Genes: TIA2EST36_04505

17. acetyl adenylate:CoA acetyltransferase (MNXR56276_i), EC 6.2.1.1
   H(+) + AMP + acetyl-CoA(4-) ⇌ CoA + acetyl AMP  (intracellular)
   Genes: TIA2EST36_04505

18. ATP:pyruvate,phosphate phosphotransferase (MNXR4389_i), EC 2.7.9.1
   pyruvate + ATP + phosphate ⇌ H(+) + diphosphate(3-) + AMP + phosphoenolpyruvate  (intracellular)
   Genes: TIA2EST36_10000 or MetaCyc_GJUU_2000_MONOMER

19. ATP:pyruvate 2-O-phosphotransferase (MNXR4545_i), EC 2.7.1.40
   pyruvate + ATP ⇌ H(+) + ADP + phosphoenolpyruvate  (intracellular)
   Genes: TIA2EST36_03855 or TIA2EST36_04110 or MetaCyc_GJUU_765_MONOMER

20. NTP:pyruvate O2-phosphotransferase (MNXR15015_i), EC 2.7.1.40
   pyruvate + ribonucleoside triphosphate ⇌ ribonucleoside diphosphate + phosphoenolpyruvate  (intracellular)
   Genes: TIA2EST36_03855

21. ATP:pyruvate,water phosphotransferase (MNXR4414_i), EC 2.7.9.2
   H2O + pyruvate + ATP ⇌ 2 H(+) + AMP + phosphoenolpyruvate + phosphate  (intracellular)
   Genes: TIA2EST36_03855

22. ATP:oxaloacetate carboxy-lyase (transphosphorylating;phosphoenolpyruvate-forming) (MNXR4383_i), EC 4.1.1.49
   CO(2) + ADP + phosphoenolpyruvate ⇌ ATP + oxaloacetate  (intracellular)

23. oxaloacetate carboxy-lyase (pyruvate-forming) (MNXR3932_i), EC 1.1.1.38, 1.1.1.40, 4.1.1.-, 4.1.1.3
   H(+) + oxaloacetate ⇌ CO(2) + pyruvate  (intracellular)
   Genes: TIA2EST36_09805 or MetaCyc_GJUU_1963_MONOMER

24. pyruvate:ferredoxin 2-oxidoreductase (CoA-acetylating) (MNXR56605_i), EC 1.2.7.-, 1.2.7.1
   H(+) + CO(2) + reduced ferredoxin + acetyl-CoA(4-) ⇌ CoA + oxidized ferredoxin + pyruvate  (intracellular)
   Genes: TIA2EST36_04890 or TIA2EST36_06080 or TIA2EST36_08435 or TIA2EST36_10145 or TIA2EST36_10150 or TIA2EST36_10155 or TIA2EST36_00825 or MetaCyc_GJUU_1856_MONOMER

25. Acetyl-CoA:formate C-acetyltransferase (MNXR4175_i), EC 1.97.1.4, 2.3.1.54
   CoA + pyruvate ⇌ acetyl-CoA(4-) + formate  (intracellular)
   Genes: TIA2EST36_04890 or TIA2EST36_06080 or TIA2EST36_08435 or TIA2EST36_10145 or TIA2EST36_10150 or TIA2EST36_10155

26. acetyl-CoA:3-methyl-2-oxobutanoate C-acetyltransferase (thioester-hydrolysing, carboxymethyl-forming) (MNXR3135_i), EC 2.3.3.13, 4.1.3.12
   H2O + acetyl-CoA(4-) + 3-methyl-2-oxobutanoate ⇌ H(+) + CoA + (2S)-2-isopropylmalate(2-)  (intracellular)
   Genes: TIA2EST36_04645 or MetaCyc_GJUU_920_MONOMER

27. Acetate:CoA ligase (ADP-forming) (MNXR9724_i), EC 6.2.1.13
   CoA + acetate + ATP ⇌ acetyl-CoA(4-) + ADP + phosphate  (intracellular)
   Genes: TIA2EST36_04505

28. acetaldehyde:NAD+ oxidoreductase (CoA-acetylating) (MNXR353_i), EC 1.2.1.10
   H(+) + NADH(2-) + acetyl-CoA(4-) ⇌ CoA + acetaldehyde + NAD(+)  (intracellular)
   Genes: MetaCyc_GJUU_75_MONOMER or MetaCyc_GJUU_1703_MONOMER

29. (R)-Lactate:NAD+ oxidoreductase (MNXR3212_i), EC 1.1.1.28
   H(+) + NADH(2-) + pyruvate ⇌ (R)-lactate + NAD(+)  (intracellular)
   Genes: MetaCyc_GJUU_526_MONOMER or MetaCyc_GJUU_527_MONOMER or MetaCyc_GJUU_528_MONOMER

30. Acetyl-CoA hydrolase (MNXR429_i), EC 3.1.2.1
   H2O + acetyl-CoA(4-) ⇌ H(+) + CoA + acetate  (intracellular)
   Genes: MetaCyc_GJUU_1200_MONOMER or MetaCyc_GJUU_2005_MONOMER

31. ATP:acetate phosphotransferase (MNXR390_i), EC 2.7.2.1, 2.7.2.15
   acetyl phosphate(2-) + ADP ⇌ acetate + ATP  (intracellular)
   Genes: MetaCyc_GJUU_1665_MONOMER

32. acetyl-CoA:glyoxylate C-acetyltransferase (thioester-hydrolysing, carboxymethyl-forming) (MNXR3388_i), EC 2.3.3.9, 4.1.3.2
   H2O + acetyl-CoA(4-) + glyoxylate ⇌ H(+) + CoA + (S)-malate  (intracellular)

33. (S)-malate:NADP+ oxidoreductase (MNXR3468_i), EC 1.1.1.299, 1.1.1.82
   H(+) + oxaloacetate + NADPH ⇌ NADP(+) + (S)-malate  (intracellular)
   Genes: TIA2EST36_08530 or MetaCyc_GJUU_305_MONOMER or MetaCyc_GJUU_870_MONOMER or MetaCyc_GJUU_1702_MONOMER

34. (S)-Malate:NADP+ oxidoreductase(oxaloacetate-decarboxylating) (MNXR3471_i), EC 1.1.1.38, 1.1.1.39, 1.1.1.40, 4.1.1.3
   CO(2) + pyruvate + NADPH ⇌ NADP(+) + (S)-malate  (intracellular)
   Genes: MetaCyc_GJUU_305_MONOMER or MetaCyc_GJUU_870_MONOMER or MetaCyc_GJUU_1702_MONOMER

35. acetyl-CoA:phosphate acetyltransferase (MNXR4502_i), EC 2.3.1.8
   CoA + acetyl phosphate(2-) ⇌ acetyl-CoA(4-) + phosphate  (intracellular)

36. Succinate:ubiquinone oxidoreductase (MNXR35686_i), EC 1.3.5.1
   succinate(2-) + Ubiquinone ⇌ Ubiquinol + fumarate(2-)  (intracellular)
   Genes: TIA2EST36_04695 or TIA2EST36_04700 or TIA2EST36_04705 or TIA2EST36_07140 or TIA2EST36_07145 or TIA2EST36_07150